bigg_universe (cdanielmachado/carveme): Nucleotide Salvage Pathway
Organism: an organism or community that the file does not name
172 reactions.
The model file names no subsystems; reactions are grouped by the subsystem or pathway that their identifiers have in BiGG, VMH, KEGG or MetaCyc, so a group may be only a fragment of its pathway.

reaction | equation | compartment | EC | gene rule | PMID
2',3'-cyclic-nucleotide phosphodiesterase (UMP) (periplasm) | 2',3'-Cyclic UMP + H2O ⇌ 3 UMP + H+ | periplasm | 3.1.4.16 | - | -
3'-nucleotidase (UMP) (periplasm) | 3 UMP + H2O ⇌ Phosphate + Uridine | periplasm | 3.1.3.6 | - | -
5'-nucleotidase (UMP) | H2O + UMP ⇌ Phosphate + Uridine | periplasm | 3.1.3.5 | - | -
2',3'-cyclic-nucleotide phosphodiesterase (CMP) (periplasm) | 2',3'-Cyclic CMP + H2O ⇌ 3 CMP + H+ | periplasm | 3.1.4.16 | - | -
3'-nucleotidase (CMP) (periplasm) | 3 CMP + H2O ⇌ Cytidine + Phosphate | periplasm | 3.1.3.6 | - | -
5'-nucleotidase (CMP) | CMP + H2O ⇌ Cytidine + Phosphate | periplasm | 3.1.3.5, 3.1.3.91 | - | -
2',3'-cyclic-nucleotide phosphodiesterase (AMP) (periplasm) | 2',3'-Cyclic AMP + H2O ⇌ 3 AMP + H+ | periplasm | 3.1.4.16 | - | -
3'-nucleotidase (AMP) (periplasm) | 3 AMP + H2O ⇌ Adenosine + Phosphate | periplasm | 3.1.3.6 | - | -
5'-nucleotidase (AMP) | AMP + H2O ⇌ Adenosine + Phosphate | periplasm | 3.1.3.5 | - | -
2',3'-cyclic-nucleotide phosphodiesterase (GMP) (periplasm) | 2',3'-Cyclic GMP + H2O ⇌ Guanosine 3 phosphate + H+ | periplasm | 3.1.4.16 | - | -
3'-nucleotidase (GMP) (periplasm) | Guanosine 3 phosphate + H2O ⇌ Guanosine + Phosphate | periplasm | 3.1.3.6 | - | -
5'-nucleotidase (GMP) | GMP + H2O ⇌ Guanosine + Phosphate | periplasm | 3.1.3.5 | - | -
Adenylate kinase | AMP + ATP ⇌ 2 ADP | cytosol | 2.7.4.3 | - | -
Adentylate kinase (GTP) | AMP + GTP ⇌ ADP + GDP | cytosol | 2.7.4.10, 2.7.4.4 | - | -
Adentylate kinase  ITP   mitochondrial | AMP + ITP ⇌ ADP + IDP | mitochondria | - | - | -
Adenylate cyclase | ATP ⇌ CAMP + Diphosphate | cytosol | 4.6.1.1 | - | -
3',5'-cyclic-nucleotide phosphodiesterase | CAMP + H2O ⇌ AMP + H+ | cytosol | 3.1.4.17, 3.1.4.53 | - | -
ADPribose diphosphatase | ADPribose + H2O ⇌ AMP + 2 H+ + Alpha-D-Ribose 5-phosphate | cytosol | 3.6.1.13 | - | -
AMP nucleosidase | AMP + H2O ⇌ Adenine + Alpha-D-Ribose 5-phosphate | cytosol | 3.2.2.4 | - | -
Adenine deaminase | Adenine + H2O + H+ ⇌ Hypoxanthine + Ammonium | cytosol | 3.5.4.2 | - | -
Hypoxanthine dehydrogenase | H2O + Hypoxanthine + NAD+ ⇌ H+ + NADH + Xanthine | cytosol | 1.17.1.4 | - | -
Guanine deaminase | Guanine + H2O + H+ ⇌ Ammonium + Xanthine | cytosol | 3.5.4.3 | - | -
Purine-nucleoside phosphorylase (Xanthosine) | Phosphate + Xanthosine ⇌ Alpha-D-Ribose 1-phosphate + Xanthine | cytosol | 2.4.2.-, 2.4.2.1 | - | -
Purine-nucleoside phosphorylase (Adenosine) | Adenosine + Phosphate ⇌ Adenine + Alpha-D-Ribose 1-phosphate | cytosol | 2.4.2.1 | - | -
Adenine phosphoribosyltransferase | Adenine + 5-Phospho-alpha-D-ribose 1-diphosphate ⇌ AMP + Diphosphate | cytosol | 2.4.2.7, 2.4.2.8 | - | -
Purine-nucleoside phosphorylase (Deoxyadenosine) | Deoxyadenosine + Phosphate ⇌ 2-Deoxy-D-ribose 1-phosphate + Adenine | cytosol | 2.4.2.1 | - | -
Deoxyuridine phosphorylase | Deoxyuridine + Phosphate ⇌ 2-Deoxy-D-ribose 1-phosphate + Uracil | cytosol | 2.4.2.1, 2.4.2.2, 2.4.2.3, 2.4.2.4 | - | -
Purine-nucleoside phosphorylase (Deoxyguanosine) | Deoxyguanosine + Phosphate ⇌ 2-Deoxy-D-ribose 1-phosphate + Guanine | cytosol | 2.4.2.1, 2.4.2.4 | - | -
Purine-nucleoside phosphorylase (Deoxyinosine) | Deoxyinosine + Phosphate ⇌ 2-Deoxy-D-ribose 1-phosphate + Hypoxanthine | cytosol | 2.4.2.1, 2.4.2.4 | - | -
Thymidine phosphorylase | Phosphate + Thymidine ⇌ 2-Deoxy-D-ribose 1-phosphate + Thymine | cytosol | 2.4.2.2, 2.4.2.4 | - | -
Hypoxanthine phosphoribosyltransferase (Hypoxanthine) | Hypoxanthine + 5-Phospho-alpha-D-ribose 1-diphosphate ⇌ IMP + Diphosphate | cytosol | 2.4.2.8 | - | -
Insosine kinase | ATP + Inosine ⇌ ADP + H+ + IMP | cytosol | 2.7.1.73 | - | -
5'-nucleotidase (IMP) | H2O + IMP ⇌ Inosine + Phosphate | cytosol | 3.1.3.5, 3.1.3.99 | - | -
Adenosine deaminase | Adenosine + H2O + H+ ⇌ Inosine + Ammonium | cytosol | 3.5.4.4 | - | -
Inosine hydrolase | H2O + Inosine ⇌ Hypoxanthine + D-Ribose | cytosol | 3.2.2.1, 3.2.2.2, 3.2.2.8 | - | -
Purine-nucleoside phosphorylase (Inosine) | Inosine + Phosphate ⇌ Hypoxanthine + Alpha-D-Ribose 1-phosphate | cytosol | 2.4.2.1, 2.4.2.15 | - | -
Purine-nucleoside phosphorylase (Guanosine) | Guanosine + Phosphate ⇌ Guanine + Alpha-D-Ribose 1-phosphate | cytosol | 2.4.2.1, 2.4.2.15 | - | -
Guanine phosphoribosyltransferase | Guanine + 5-Phospho-alpha-D-ribose 1-diphosphate ⇌ GMP + Diphosphate | cytosol | 2.4.2.22, 2.4.2.7, 2.4.2.8 | - | -
Guanylate kinase (GMP:ATP) | ATP + GMP ⇌ ADP + GDP | cytosol | 2.7.4.8 | - | -
Guanosine kinase | ATP + Guanosine ⇌ ADP + GMP + H+ | cytosol | 2.7.1.73 | - | -
GTP diphosphohydrolase | GTP + 2 H2O ⇌ GMP + 2 H+ + 2 Phosphate | cytosol | 3.6.1.5 | - | -
Linear diguanylate phosphodiesterase | 5-Phosphoguanylyl(3->5)guanosine + H2O ⇌ 2 GMP + H+ | cytosol | - | - | -
Nucleoside diphosphatase  GDP | GDP + H2O ⇌ GMP + H+ + Phosphate | cytosol | 3.6.1.42, 3.6.1.5, 3.6.1.6 | - | -
5'-nucleotidase (GMP) | GMP + H2O ⇌ Guanosine + Phosphate | cytosol | 3.1.3.5 | - | -
Nucleoside triphosphate tripolyhydrolase | GTP + H2O ⇌ Guanosine + Inorganic triphosphate | cytosol | - | - | -
Nucleoside triphosphate tripolyhydrolase | DGTP + H2O ⇌ Deoxyguanosine + Inorganic triphosphate | cytosol | 3.1.5.1 | - | -
5'-nucleotidase (dGMP) | DGMP + H2O ⇌ Deoxyguanosine + Phosphate | cytosol | 3.1.3.5, 3.1.3.89 | - | -
Nucleoside triphosphate pyrophosphorylase (gtp) | GTP + H2O ⇌ GMP + H+ + Diphosphate | cytosol | 3.6.1.-, 3.6.1.8, 3.6.1.9 | - | -
3',5'-cyclic-nucleotide phosphodiesterase | 3',5'-Cyclic GMP + H2O ⇌ GMP + H+ | cytosol | 3.1.4.17, 3.1.4.35 | - | -
Pyrimidine-nucleoside phosphorylase (uracil) | Phosphate + Uridine ⇌ Alpha-D-Ribose 1-phosphate + Uracil | cytosol | 2.4.2.2, 2.4.2.3 | - | -
Cytosine deaminase | Cytosine + H2O + H+ ⇌ Ammonium + Uracil | cytosol | 3.5.4.1 | - | -
Dihydrouracil dehydrogenase (NAD) | 5,6-dihydrouracil + NAD+ ⇌ H+ + NADH + Uracil | cytosol | 1.3.1.1 | - | -
Pyrimidine oxygenase | H+ + NADH + O2 + Uracil ⇌ NAD+ + Ureidoacrylate peracid | cytosol | - | - | -
Peroxyureidoacrylate hydrolase | H2O + Ureidoacrylate peracid ⇌ Carbamate + H+ + Peroxyaminoacrylate | cytosol | 3.5.1.110 | - | -
Carbamate deaminase | Carbamate + 2 H+ ⇌ CO2 + Ammonium | cytosol | 3.5.1.110, 4.2.1.104 | - | -
Peroxyaminoacrylate reductase | NADH + Peroxyaminoacrylate ⇌ 3-Aminoacrylate + H2O + NAD+ | cytosol | - | - | -
3-aminoacrylate hydrolase | 3-Aminoacrylate + H2O + H+ ⇌ Malonate semialdehyde + Ammonium | cytosol | 3.5.1.- | - | -
Malonic semialdehyde reductase | H+ + Malonate semialdehyde + NADPH ⇌ 3-Hydroxypropanoate + NADP+ | cytosol | 1.1.1.-, 1.1.1.298 | - | -
Uracil phosphoribosyltransferase | 5-Phospho-alpha-D-ribose 1-diphosphate + Uracil ⇌ Diphosphate + UMP | cytosol | 2.4.2.9 | - | -
Nucleoside diphosphatase  UDP | H2O + UDP ⇌ H+ + Phosphate + UMP | cytosol | 3.1.3.2, 3.6.1.5, 3.6.1.6, 3.6.1.9 | - | -
5'-nucleotidase (UMP) | H2O + UMP ⇌ Phosphate + Uridine | cytosol | 3.1.3.5 | - | -
Cytidine deaminase | Cytidine + H2O + H+ ⇌ Ammonium + Uridine | cytosol | 3.5.4.5 | - | -
Uridine kinase  ATPUridine | ATP + Uridine ⇌ ADP + H+ + UMP | cytosol | 2.7.1.213, 2.7.1.48 | - | -
Nucleoside triphosphate pyrophosphorylase (utp) | H2O + UTP ⇌ H+ + Diphosphate + UMP | cytosol | 3.6.1.8, 3.6.1.9 | - | -
UMP kinase | ATP + UMP ⇌ ADP + UDP | cytosol | 2.7.4.14, 2.7.4.22, 2.7.4.4 | - | -
Uridine kinase (GTP:Uridine) | GTP + Uridine ⇌ GDP + H+ + UMP | cytosol | 2.7.1.48 | - | -
UTP diphosphohydrolase | 2 H2O + UTP ⇌ 2 H+ + 2 Phosphate + UMP | cytosol | 3.6.1.5 | - | -
Xanthosine hydrolase | H2O + Xanthosine ⇌ D-Ribose + Xanthine | cytosol | 3.2.2.1 | - | -
Xanthine dehydrogenase | H2O + NAD+ + Xanthine ⇌ H+ + NADH + Urate | cytosol | 1.17.1.4 | - | -
Xanthine phosphoribosyltransferase | 5-Phospho-alpha-D-ribose 1-diphosphate + Xanthine ⇌ Diphosphate + Xanthosine 5'-phosphate | cytosol | 2.4.2.22, 2.4.2.8 | - | -
5'-nucleotidase (XMP) | H2O + Xanthosine 5'-phosphate ⇌ Phosphate + Xanthosine | cytosol | 3.1.3.5 | - | -
Nucleoside triphosphate pyrophosphorylase (xtp) | H2O + XTP ⇌ H+ + Diphosphate + Xanthosine 5'-phosphate | cytosol | 3.6.1.-, 3.6.1.66 | - | -
Nucleoside triphosphate pyrophosphorylase (itp) | H2O + ITP ⇌ H+ + IMP + Diphosphate | cytosol | 3.6.1.-, 3.6.1.8, 3.6.1.9 | - | -
CMP nucleosidase | CMP + H2O ⇌ Cytosine + Alpha-D-Ribose 5-phosphate | cytosol | 3.2.2.10 | - | -
Ap4A synthetase | 2 ATP + H+ ⇌ P1,P4-Bis(5'-adenosyl) tetraphosphate + Diphosphate | cytosol | 2.7.7 | - | -
Ap4A hydrolase | P1,P4-Bis(5'-adenosyl) tetraphosphate + H2O ⇌ 2 ADP + 2 H+ | cytosol | 3.6.1.41 | - | -
Ap5A hydrolase | P1,P5-Bis(5'-adenosyl) pentaphosphate + H2O ⇌ ADP + ATP + 2 H+ | cytosol | 3.6.1.61 | - | -
ATP diphosphohydrolase | ATP + 2 H2O ⇌ AMP + 2 H+ + 2 Phosphate | cytosol | 3.6.1.5 | - | -
ATP amine hydrolysis (spontaneous) | ATP + H2O + H+ ⇌ ITP + Ammonium | cytosol | 3.5.4.17, 3.5.4.18 | - | -
Adentylate kinase (ITP) | AMP + ITP ⇌ ADP + IDP | cytosol | - | - | -
Nucleoside-triphosphatase (ITP) | H2O + ITP ⇌ H+ + IDP + Phosphate | cytosol | 3.6.1.5 | - | -
Cytidylate kinase (CMP) | ATP + CMP ⇌ ADP + CDP | cytosol | 2.7.4.14, 2.7.4.25 | - | -
CDP phosphohydrolase | CDP + H2O ⇌ CMP + H+ + Phosphate | cytosol | 3.6.1.5, 3.6.1.6 | - | -
Nucleoside-diphosphate kinase (ATP:CDP) | ATP + CDP ⇌ ADP + CTP | cytosol | 2.7.4.6 | - | -
Nucleoside-triphosphatase (CTP) | CTP + H2O ⇌ CDP + H+ + Phosphate | cytosol | 3.6.1.15, 3.6.1.5 | - | -
Pyruvate kinase(4) | CDP + H+ + Phosphoenolpyruvate ⇌ CTP + Pyruvate | cytosol | 2.7.1.40 | - | -
Nucleoside triphosphate pyrophosphorylase (ctp) | CTP + H2O ⇌ CMP + H+ + Diphosphate | cytosol | 3.6.1.65, 3.6.1.8, 3.6.1.9 | - | -
Ribonucleoside triphosphate reductase  CTP | CTP + Reduced thioredoxin ⇌ DCTP + H2O + Oxidized thioredoxin | cytosol | 1.17.4.2 | - | -
DCTP deaminase | DCTP + H2O + H+ ⇌ DUTP + Ammonium | cytosol | 3.5.4.13 | - | -
DUTP diphosphatase | DUTP + H2O ⇌ DUMP + H+ + Diphosphate | cytosol | 3.6.1.-, 3.6.1.23, 3.6.1.9 | - | -
Deoxyuridine kinase (ATP:Deoxyuridine) | ATP + Deoxyuridine ⇌ ADP + DUMP + H+ | cytosol | 2.7.1.145, 2.7.1.21 | - | -
5'-nucleotidase (dUMP) | DUMP + H2O ⇌ Deoxyuridine + Phosphate | cytosol | 3.1.3.5, 3.1.3.89 | - | -
Deoxycytidine deaminase | Deoxycytidine + H2O + H+ ⇌ Deoxyuridine + Ammonium | cytosol | 3.5.4.5 | - | -
Thymidylate synthase | DUMP + 5,10-Methylenetetrahydrofolate ⇌ 7,8-Dihydrofolate + DTMP | cytosol | 2.1.1.45 | - | -
DTMP kinase | ATP + DTMP ⇌ ADP + DTDP | cytosol | 2.7.4.12, 2.7.4.13, 2.7.4.9 | - | -
Nucleoside-diphosphate kinase (ATP:dTDP) | ATP + DTDP ⇌ ADP + DTTP | cytosol | 2.7.4.6 | - | -
Nucleoside triphosphate pyrophosphorylase (dttp) | DTTP + H2O ⇌ DTMP + H+ + Diphosphate | cytosol | 3.6.1.19, 3.6.1.9 | - | -
5'-nucleotidase (dTMP) | DTMP + H2O ⇌ Phosphate + Thymidine | cytosol | 3.1.3.35, 3.1.3.5, 3.1.3.89 | - | -
Thymidine kinase (ATP:thymidine) | ATP + Thymidine ⇌ ADP + DTMP + H+ | cytosol | 2.7.1.145, 2.7.1.21 | - | -
RE2954 | DTDP + H+ + Phosphoenolpyruvate ⇌ DTTP + Pyruvate | cytosol | - | - | -
Pyruvate kinase(2) | H+ + Phosphoenolpyruvate + UDP ⇌ Pyruvate + UTP | cytosol | 2.7.1.40 | - | -
Pyruvate kinase(3) | GDP + H+ + Phosphoenolpyruvate ⇌ GTP + Pyruvate | cytosol | 2.7.1.40 | - | -
Nucleoside-diphosphate kinase (ATP:UDP) | ATP + UDP ⇌ ADP + UTP | cytosol | 2.7.4.6 | - | -
Ribonucleoside triphosphate reductase  UTP | Reduced thioredoxin + UTP ⇌ DUTP + H2O + Oxidized thioredoxin | cytosol | 1.17.4.2 | - | -
Nucleoside-diphosphate kinase (ATP:dUDP) | ATP + DUDP ⇌ ADP + DUTP | cytosol | 2.7.4.6 | - | -
Ribonucleoside-triphosphate reductase (UTP) (flavodoxin) | Flavodoxin (reduced) - obsolete + UTP ⇌ DUTP + Flavodoxin (oxidized) - obsolete + H2O | cytosol | - | - | -
Ribonucleoside-triphosphate reductase (UTP) (flavodoxin) | 2 Flavodoxin reduced + 2 H+ + UTP ⇌ DUTP + 2 Flavodoxin semi oxidized + H2O | cytosol | - | - | -
Ribonucleoside-triphosphate reductase (ATP) (flavodoxin) | ATP + 2 Flavodoxin reduced + 2 H+ ⇌ DATP + 2 Flavodoxin semi oxidized + H2O | cytosol | - | - | -
DATP amine hydrolysis (spontaneous) | DATP + H2O + H+ ⇌ DITP(4-) + Ammonium | cytosol | - | - | -
Nucleoside-triphosphatase (dITP) | DITP(4-) + H2O ⇌ DIDP; 2'-deoxyinosine-5'-diphosphate(3-) + H+ + Phosphate | cytosol | - | - | -
Nucleoside triphosphate pyrophosphorylase (ditp) | DITP(4-) + H2O ⇌ DIMP C10H12N4O7P + H+ + Diphosphate | cytosol | 3.6.1.-, 3.6.1.66 | - | -
5'-nucleotidase (dIMP) | DIMP C10H12N4O7P + H2O ⇌ Deoxyinosine + Phosphate | cytosol | - | - | -
Deoxyadenosine deaminase | Deoxyadenosine + H2O + H+ ⇌ Deoxyinosine + Ammonium | cytosol | 3.5.4.4 | - | -
Nucleoside-diphosphate kinase (ATP:dADP) | ATP + DADP ⇌ ADP + DATP | cytosol | 2.7.4.6 | - | -
Nucleoside triphosphate pyrophosphorylase (datp) | DATP + H2O ⇌ DAMP + H+ + Diphosphate | cytosol | 3.6.1.19, 3.6.1.9 | - | -
Deoxyadenylate kinase | ATP + DAMP ⇌ ADP + DADP | cytosol | 2.7.4.11, 2.7.4.13, 2.7.4.3 | - | -
Ribonucleoside-diphosphate reductase (ADP) | ADP + Reduced thioredoxin ⇌ DADP + H2O + Oxidized thioredoxin | cytosol | 1.17.4.1 | - | -
Ribonucleoside-diphosphate reductase (ADP) (glutaredoxin) | ADP + Glutaredoxin (reduced) ⇌ DADP + Glutaredoxin (oxidized) + H2O | cytosol | - | - | -
Ribonucleoside-diphosphate reductase (GDP) (glutaredoxin) | GDP + Glutaredoxin (reduced) ⇌ DGDP + Glutaredoxin (oxidized) + H2O | cytosol | - | - | -
Deoxyguanylate kinase (dGMP:ATP) | ATP + DGMP ⇌ ADP + DGDP | cytosol | 2.7.4.12, 2.7.4.13, 2.7.4.8 | - | -
Nucleoside diphosphatase  dGDP | DGDP + H2O ⇌ DGMP + H+ + Phosphate | cytosol | 3.1.3.5, 3.6.1.6 | - | -
Nucleoside triphosphate pyrophosphorylase (dgtp) | DGTP + H2O ⇌ DGMP + H+ + Diphosphate | cytosol | 3.6.1.-, 3.6.1.19, 3.6.1.9 | - | -
Nucleoside-diphosphate kinase (ATP:dGDP) | ATP + DGDP ⇌ ADP + DGTP | cytosol | 2.7.4.6 | - | -
Nucleoside triphosphatase  dGTP | DGTP + H2O ⇌ DGDP + H+ + Phosphate | cytosol | 3.6.1.15 | - | -
Ribonucleoside-diphosphate reductase (GDP) | GDP + Reduced thioredoxin ⇌ DGDP + H2O + Oxidized thioredoxin | cytosol | 1.17.4.1 | - | -
Ribonucleoside-diphosphate reductase (CDP) | CDP + Reduced thioredoxin ⇌ DCDP + H2O + Oxidized thioredoxin | cytosol | 1.17.4.1 | - | -
Cytidylate kinase (dCMP) | ATP + DCMP ⇌ ADP + DCDP | cytosol | 2.7.4.13, 2.7.4.14, 2.7.4.25 | - | -
Nucleoside-diphosphate kinase (ATP:dCDP) | ATP + DCDP ⇌ ADP + DCTP | cytosol | 2.7.4.6 | - | -
Nucleoside triphosphate pyrophosphorylase (dctp) | DCTP + H2O ⇌ DCMP + H+ + Diphosphate | cytosol | 3.6.1.12, 3.6.1.65, 3.6.1.9 | - | -
5'-nucleotidase (dCMP) | DCMP + H2O ⇌ Deoxycytidine + Phosphate | cytosol | 3.1.3.5, 3.1.3.89 | - | -
Ribonucleoside-triphosphate reductase (CTP) (flavodoxin) | CTP + Flavodoxin (reduced) - obsolete ⇌ DCTP + Flavodoxin (oxidized) - obsolete + H2O | cytosol | - | - | -
Ribonucleoside-triphosphate reductase (CTP) (flavodoxin) | CTP + 2 Flavodoxin reduced + 2 H+ ⇌ DCTP + 2 Flavodoxin semi oxidized + H2O | cytosol | - | - | -
Ribonucleoside-triphosphate reductase (GTP) (flavodoxin) | 2 Flavodoxin reduced + GTP + 2 H+ ⇌ DGTP + 2 Flavodoxin semi oxidized + H2O | cytosol | - | - | -
Ribonucleoside triphosphate reductase  GTP | GTP + Reduced thioredoxin ⇌ DGTP + H2O + Oxidized thioredoxin | cytosol | 1.17.4.2 | - | -
Ribonucleoside-triphosphate reductase (GTP) (flavodoxin) | Flavodoxin (reduced) - obsolete + GTP ⇌ DGTP + Flavodoxin (oxidized) - obsolete + H2O | cytosol | - | - | -
Ribonucleoside-triphosphate reductase (ATP) (flavodoxin) | ATP + Flavodoxin (reduced) - obsolete ⇌ DATP + Flavodoxin (oxidized) - obsolete + H2O | cytosol | - | - | -
Ribonucleoside triphosphate reductase  ATP | ATP + Reduced thioredoxin ⇌ DATP + H2O + Oxidized thioredoxin | cytosol | 1.17.4.2 | - | -
Ribonucleoside-diphosphate reductase (UDP) | Reduced thioredoxin + UDP ⇌ DUDP + H2O + Oxidized thioredoxin | cytosol | 1.17.4.1 | - | -
Ribonucleoside-diphosphate reductase (UDP) (glutaredoxin) | Glutaredoxin (reduced) + UDP ⇌ DUDP + Glutaredoxin (oxidized) + H2O | cytosol | - | - | -
Uridylate kinase (dUMP) | ATP + DUMP ⇌ ADP + DUDP | cytosol | 2.7.4.13, 2.7.4.4, 2.7.4.9 | - | -
Ribonucleoside-diphosphate reductase (CDP) (glutaredoxin) | CDP + Glutaredoxin (reduced) ⇌ DCDP + Glutaredoxin (oxidized) + H2O | cytosol | - | - | -
5'-nucleotidase (dAMP) | DAMP + H2O ⇌ Deoxyadenosine + Phosphate | cytosol | 3.1.3.5, 3.1.3.89 | - | -
Diguanylate cyclase | 2 GTP ⇌ Cyclic diguanosine monophosphate + 2 Diphosphate | cytosol | - | - | -
Gp4G hydrolase | P1,P4-Bis(5'-guanosyl) tetraphosphate + H2O ⇌ 2 GDP + 2 H+ | cytosol | - | - | -
GTP amine hydrolysis (spontaneous) | GTP + H2O + H+ ⇌ Ammonium + XTP | cytosol | - | - | -
Nucleoside-triphosphatase (XTP) | H2O + XTP ⇌ H+ + Phosphate + XDP | cytosol | 3.6.1 | - | -
Guanylate cyclase | GTP ⇌ 3',5'-Cyclic GMP + Diphosphate | cytosol | 4.6.1.1, 4.6.1.2 | - | -
Nucleoside diphosphatase  ADP | ADP + H2O ⇌ AMP + H+ + Phosphate | cytosol | 3.1.3.2, 3.6.1.15, 3.6.1.5, 3.6.1.53, 3.6.1.9 | - | -
Nucleoside diphosphatase  GDP   Golgi | GDP + H2O ⇌ GMP + H+ + Phosphate | golgi apparatus | 3.6.1.42, 3.6.1.5, 3.6.1.6 | - | -
Nucleoside-diphosphate kinase (ATP:GDP) | ATP + GDP ⇌ ADP + GTP | cytosol | 2.7.4.6 | - | -
Nicotinate-nucleotide adenylyltransferase | ATP + H+ + Nicotinate D-ribonucleotide ⇌ Deamino-NAD+ + Diphosphate | cytosol | 2.7.7.1, 2.7.7.18 | - | -
5'-nucleotidase (XMP) | H2O + Xanthosine 5'-phosphate ⇌ Phosphate + Xanthosine | periplasm | 3.1.3.5 | - | -
5'-nucleotidase (IMP) | H2O + IMP ⇌ Inosine + Phosphate | periplasm | 3.1.3.5, 3.1.3.99 | - | -
5'-nucleotidase (dIMP) (periplasm) | DIMP C10H12N4O7P + H2O ⇌ Deoxyinosine + Phosphate | periplasm | - | - | -
5'-nucleotidase (dUMP) | DUMP + H2O ⇌ Deoxyuridine + Phosphate | periplasm | 3.1.3.5, 3.1.3.89 | - | -
5'-nucleotidase (dCMP) | DCMP + H2O ⇌ Deoxycytidine + Phosphate | periplasm | 3.1.3.5, 3.1.3.89 | - | -
5'-nucleotidase (CMP) | CMP + H2O ⇌ Cytidine + Phosphate | cytosol | 3.1.3.5, 3.1.3.91 | - | -
ATP:cytidine 5'-phosphotransferase | ATP + Cytidine ⇌ ADP + CMP + H+ | cytosol | 2.7.1.213, 2.7.1.48 | - | -
Cytidine kinase (GTP) | Cytidine + GTP ⇌ CMP + GDP + H+ | cytosol | 2.7.1.213, 2.7.1.48 | - | -
5'-nucleotidase (dTMP) | DTMP + H2O ⇌ Phosphate + Thymidine | periplasm | 3.1.3.35, 3.1.3.5, 3.1.3.89 | - | -
5'-nucleotidase (dAMP) | DAMP + H2O ⇌ Deoxyadenosine + Phosphate | periplasm | 3.1.3.5, 3.1.3.89 | - | -
5'-nucleotidase (AMP) | AMP + H2O ⇌ Adenosine + Phosphate | cytosol | 3.1.3.5 | - | -
Adenosine kinase | Adenosine + ATP ⇌ ADP + AMP + H+ | cytosol | 2.7.1.20, 2.7.1.74 | - | -
5'-nucleotidase (dGMP) | DGMP + H2O ⇌ Deoxyguanosine + Phosphate | periplasm | 3.1.3.5, 3.1.3.89 | - | -
Nucleoside-triphosphatase (GTP) | GTP + H2O ⇌ GDP + H+ + Phosphate | cytosol | 3.6.1.15, 3.6.1.5, 3.6.5.1, 3.6.5.2, 3.6.5.3, 3.6.5.4, 3.6.5.5, 3.6.5.6 | - | -
Nucleoside-triphosphatase (GTP) (periplasm) | GTP + H2O ⇌ GDP + H+ + Phosphate | periplasm | 3.6.1.15, 3.6.1.5, 3.6.5.1, 3.6.5.2, 3.6.5.3, 3.6.5.4, 3.6.5.5, 3.6.5.6 | - | -
Nucleoside triphosphate pyrophosphorylase (atp) | ATP + H2O ⇌ AMP + H+ + Diphosphate | cytosol | 3.6.1.8, 3.6.1.9 | - | -
Ribonucleoside diphosphate reductase  nuclear | ADP + Reduced thioredoxin ⇌ DADP + H2O + Oxidized thioredoxin | nucleus | 1.17.4.1 | - | -
Ribonucleoside diphosphate reductase  GDP   nuclear | GDP + Reduced thioredoxin ⇌ DGDP + H2O + Oxidized thioredoxin | nucleus | 1.17.4.1 | - | -
Ribonucleoside diphosphate reductase  CDP   nuclear | CDP + Reduced thioredoxin ⇌ DCDP + H2O + Oxidized thioredoxin | nucleus | 1.17.4.1 | - | -
Ribonucleoside diphosphate reductase  UDP   nuclear | Reduced thioredoxin + UDP ⇌ DUDP + H2O + Oxidized thioredoxin | nucleus | 1.17.4.1 | - | -
Uridylate kinase  dUMP   nuclear | ATP + DUMP ⇌ ADP + DUDP | nucleus | 2.7.4.13, 2.7.4.4, 2.7.4.9 | - | -